Vibrionaceae_NWS_MAG_00017__testmultiplegenomes_RAST_fbamodel_SEED_model (TheMEMOLab/SalmonMicrobialGenomeAtlas_SMGA): Nicotinate and nicotinamide metabolism
Organism: an organism or community that the file does not name
17 reactions and 23 genes.
The model file names no subsystems; reactions are grouped by the subsystem or pathway that their identifiers have in BiGG, VMH, KEGG or MetaCyc, so a group may be only a fragment of its pathway.

- NAD + NADPH => NADH + NADP in the cytosol_0. NADPH:NAD+ oxidoreductase (B-specific) (EC 1.6.1.1, 1.6.1.2, 1.6.1.3), encoded by Vibrionaceae_NWS_MAG_00017__testmultiplegenomes.RAST.CDS.201 or Vibrionaceae_NWS_MAG_00017__testmultiplegenomes.RAST.CDS.201 or (Vibrionaceae_NWS_MAG_00017__testmultiplegenomes.RAST.CDS.212 or Vibrionaceae_NWS_MAG_00017__testmultiplegenomes.RAST.CDS.200).
- ATP + NAD <=> NADP + ADP + H+ in the cytosol_0. ATP:NAD+ 2'-phosphotransferase (EC 2.7.1.23), encoded by Vibrionaceae_NWS_MAG_00017__testmultiplegenomes.RAST.CDS.2042.
- H2O + NAD => AMP + 2 H+ + Nicotinamide ribonucleotide in the cytosol_0. NAD+ phosphohydrolase (EC 3.6.1.22, 3.6.1.9), encoded by Vibrionaceae_NWS_MAG_00017__testmultiplegenomes.RAST.CDS.1298.
- H2O + Nicotinamide ribonucleotide => Phosphate + N-Ribosylnicotinamide in the cytosol_0. Nicotinamide ribonucleotide phosphohydrolase (EC 3.1.3.5), encoded by Vibrionaceae_NWS_MAG_00017__testmultiplegenomes.RAST.CDS.1697 or Vibrionaceae_NWS_MAG_00017__testmultiplegenomes.RAST.CDS.244 or Vibrionaceae_NWS_MAG_00017__testmultiplegenomes.RAST.CDS.1731.
- Phosphate + N-Ribosylnicotinamide <=> H+ + Nicotinamide + Ribose 1-phosphate in the cytosol_0. N-Ribosylnicotinamide:orthophosphate ribosyltransferase (EC 2.4.2.1), encoded by Vibrionaceae_NWS_MAG_00017__testmultiplegenomes.RAST.CDS.2478 or Vibrionaceae_NWS_MAG_00017__testmultiplegenomes.RAST.CDS.415 or Vibrionaceae_NWS_MAG_00017__testmultiplegenomes.RAST.CDS.634.
- H2O + Nicotinamide => NH3 + Niacin in the cytosol_0. Nicotinamide amidohydrolase (EC 3.5.1.19, 3.5.1.4), encoded by Vibrionaceae_NWS_MAG_00017__testmultiplegenomes.RAST.CDS.2299.
- H2O + ATP + PRPP + Niacin => ADP + Phosphate + PPi + H+ + Nicotinate ribonucleotide in the cytosol_0. nicotinic acid mononucleotide pyrophosphorylase (EC 2.4.2.11, 6.3.4.21), encoded by Vibrionaceae_NWS_MAG_00017__testmultiplegenomes.RAST.CDS.670.
- H2O + Nicotinate ribonucleotide => Phosphate + Nicotinate D-ribonucleoside in the cytosol_0. Nicotinate D-ribonucleotide phosphohydrolase (EC 3.1.3.5), encoded by Vibrionaceae_NWS_MAG_00017__testmultiplegenomes.RAST.CDS.1731 or Vibrionaceae_NWS_MAG_00017__testmultiplegenomes.RAST.CDS.244 or (Vibrionaceae_NWS_MAG_00017__testmultiplegenomes.RAST.CDS.2879 or Vibrionaceae_NWS_MAG_00017__testmultiplegenomes.RAST.CDS.2032 or Vibrionaceae_NWS_MAG_00017__testmultiplegenomes.RAST.CDS.1731).
- Phosphate + Nicotinate D-ribonucleoside <=> H+ + Niacin + Ribose 1-phosphate in the cytosol_0. Nicotinate D-ribonucleoside:orthophosphate ribosyltransferase (EC 2.4.2.1), encoded by Vibrionaceae_NWS_MAG_00017__testmultiplegenomes.RAST.CDS.634 or Vibrionaceae_NWS_MAG_00017__testmultiplegenomes.RAST.CDS.2478 or Vibrionaceae_NWS_MAG_00017__testmultiplegenomes.RAST.CDS.415.
- PPi + Nicotinate ribonucleotide <=> PRPP + Niacin in the cytosol_0. Nicotinate D ribonucleotide diphosphate phosphoribosyltransferase (EC 2.4.2.11), encoded by Vibrionaceae_NWS_MAG_00017__testmultiplegenomes.RAST.CDS.670.
- H+ + PRPP + Quinolinate => CO2 + PPi + Nicotinate ribonucleotide in the cytosol_0. Nicotinate nucleotide pyrophosphate phosphoribosyltransferase carboxylating (EC 2.4.2.19), encoded by Vibrionaceae_NWS_MAG_00017__testmultiplegenomes.RAST.CDS.3007.
- H2O + Nicotinamide ribonucleotide <=> NH3 + Nicotinate ribonucleotide in the cytosol_0. Nicotinamide-D-ribonucleotide amidohydrolase (EC 3.5.1.42), encoded by Vibrionaceae_NWS_MAG_00017__testmultiplegenomes.RAST.CDS.3165.
- ATP + Nicotinate ribonucleotide <=> PPi + Deamido-NAD in the cytosol_0. ATP:nicotinamide-nucleotide adenylyltransferase (EC 2.7.7.1, 2.7.7.18), encoded by Vibrionaceae_NWS_MAG_00017__testmultiplegenomes.RAST.CDS.1926 or Vibrionaceae_NWS_MAG_00017__testmultiplegenomes.RAST.CDS.1927.
- ATP + NH3 + Deamido-NAD => NAD + PPi + AMP + 2 H+ in the cytosol_0. deamido NAD plus ammonia ligase AMP forming (EC 6.3.1.5, 6.3.5.1), encoded by Vibrionaceae_NWS_MAG_00017__testmultiplegenomes.RAST.CDS.1928.
- ATP + Nicotinamide ribonucleotide => NAD + PPi in the cytosol_0. ATP:nicotinamide-nucleotide adenylyltransferase (EC 2.7.7.1, 2.7.7.18), encoded by Vibrionaceae_NWS_MAG_00017__testmultiplegenomes.RAST.CDS.1927 or Vibrionaceae_NWS_MAG_00017__testmultiplegenomes.RAST.CDS.1926.
- O2 + L-Aspartate => H2O2 + H+ + Iminoaspartate in the cytosol_0. L aspartate oxygen oxidoreductase (EC 1.4.3.16), encoded by Vibrionaceae_NWS_MAG_00017__testmultiplegenomes.RAST.CDS.1888.
- Glycerone-phosphate + Iminoaspartate => 2 H2O + Phosphate + Quinolinate in the cytosol_0. glycerone phosphate iminosuccinate alkyltransferase cyclizing (EC 2.5.1.72), encoded by Vibrionaceae_NWS_MAG_00017__testmultiplegenomes.RAST.CDS.470 or Vibrionaceae_NWS_MAG_00017__testmultiplegenomes.RAST.CDS.159.

Genes: Vibrionaceae_NWS_MAG_00017__testmultiplegenomes.RAST.CDS.201, Vibrionaceae_NWS_MAG_00017__testmultiplegenomes.RAST.CDS.212, Vibrionaceae_NWS_MAG_00017__testmultiplegenomes.RAST.CDS.200, Vibrionaceae_NWS_MAG_00017__testmultiplegenomes.RAST.CDS.2042, Vibrionaceae_NWS_MAG_00017__testmultiplegenomes.RAST.CDS.470, Vibrionaceae_NWS_MAG_00017__testmultiplegenomes.RAST.CDS.159, Vibrionaceae_NWS_MAG_00017__testmultiplegenomes.RAST.CDS.1731, Vibrionaceae_NWS_MAG_00017__testmultiplegenomes.RAST.CDS.244, Vibrionaceae_NWS_MAG_00017__testmultiplegenomes.RAST.CDS.2879, Vibrionaceae_NWS_MAG_00017__testmultiplegenomes.RAST.CDS.2032, Vibrionaceae_NWS_MAG_00017__testmultiplegenomes.RAST.CDS.1697, Vibrionaceae_NWS_MAG_00017__testmultiplegenomes.RAST.CDS.3165, Vibrionaceae_NWS_MAG_00017__testmultiplegenomes.RAST.CDS.3007, Vibrionaceae_NWS_MAG_00017__testmultiplegenomes.RAST.CDS.2299, Vibrionaceae_NWS_MAG_00017__testmultiplegenomes.RAST.CDS.1926, Vibrionaceae_NWS_MAG_00017__testmultiplegenomes.RAST.CDS.1927, Vibrionaceae_NWS_MAG_00017__testmultiplegenomes.RAST.CDS.2478, Vibrionaceae_NWS_MAG_00017__testmultiplegenomes.RAST.CDS.415, Vibrionaceae_NWS_MAG_00017__testmultiplegenomes.RAST.CDS.634, Vibrionaceae_NWS_MAG_00017__testmultiplegenomes.RAST.CDS.670, Vibrionaceae_NWS_MAG_00017__testmultiplegenomes.RAST.CDS.1298, Vibrionaceae_NWS_MAG_00017__testmultiplegenomes.RAST.CDS.1888, Vibrionaceae_NWS_MAG_00017__testmultiplegenomes.RAST.CDS.1928